One subsystem of EMBL GEMs Selenomonas sputigena ATCC 35185, a genome-scale metabolic model of Selenomonas sputigena ATCC 35185: 3 reactions and 4 genes.
The model file names no subsystems; reactions are grouped by the subsystem or pathway that their identifiers have in BiGG, VMH, KEGG or MetaCyc, so a group may be only a fragment of its pathway.

1. Murein polymerizing transglycosylase
   2 Undecaprenyl-diphospho-N-acetylmuramoyl-(N-acetylglucosamine)-L-ala-D-glu-meso-2,6-diaminopimeloyl-D-ala-D-ala [cytosol] -> 2 H+ [cytosol] + 2 Undecaprenyl diphosphate [cytosol] + Two linked disacharide pentapeptide murein units (uncrosslinked, middle of chain) [periplasm]
   Genes: WP_006190822.1 or WP_006192435.1 or WP_006193213.1

2. Murein crosslinking transpeptidase 1B:(A2pm->A2pm) (periplasm)
   Two linked disacharide pentapeptide murein units (uncrosslinked, middle of chain) -> D-Alanyl-D-alanine + Two disacharide linked murein units, pentapeptide corsslinked tripeptide (A2pm->A2pm) (middle of chain)  (periplasm)
   Genes: WP_006190822.1 or WP_013740577.1

3. Murein L,D-carboxypeptidase (murein5px3p) (periplasm), EC 3.4.17.13
   H2O + Two disacharide linked murein units, pentapeptide corsslinked tripeptide (A2pm->A2pm) (middle of chain) -> D-Alanyl-D-alanine + Two disacharide linked murein units, tripeptide crosslinked tripeptide (A2pm->A2pm) (middle of chain)  (periplasm)

Subsystem: Murein Biosynthesis